Purine catabolism in Staphylococcus aureus subsp aureus 11819 97
Subsystem of AGORA2 Staphylococcus aureus subsp aureus 11819 97, a genome-scale metabolic model of Staphylococcus aureus subsp aureus 11819 97, version 2.01. It holds 10 reactions and 9 genes.

- 5-amino-1-(5-phospho-D-ribosyl)imidazole-4-carboxylate + proton -> 5-amino-1-(5-phospho-D-ribosyl)imidazole + Carbon dioxide in the cytosol. 5aizc decarboxylase (EC 4.1.1.21), encoded by (MS7_RS05460 and MS7_RS05455) or MS7_RS05460 or MS7_RS05455. MetaNetX MNXR81638.
- Adenosine + Water -> Adenine + D-ribose in the cytosol. adenosine hydrolase (EC 3.2.2.8), encoded by MS7_RS01300. MetaNetX MNXR68287.
- 2-deoxyadenosine + hydrogenphosphate <-> 2-Deoxy-D-ribose 1-phosphate + Adenine in the cytosol. Purine-Nucleoside Phosphorylase (Deoxyadenosine) (EC 2.4.2.1), encoded by MS7_RS00755 or MS7_RS11570. Rhea 27745; KEGG R02557; MetaNetX MNXR103344.
- Deoxyguanosine + hydrogenphosphate <-> 2-Deoxy-D-ribose 1-phosphate + Guanine in the cytosol. Purine-Nucleoside Phosphorylase (Deoxyguanosine) (EC 2.4.2.1, 2.4.2.4), encoded by MS7_RS00755 or MS7_RS11570. Rhea 27741; KEGG R01969; MetaNetX MNXR103346.
- Deoxyinosine + hydrogenphosphate <-> 2-Deoxy-D-ribose 1-phosphate + Hypoxanthine in the cytosol. Purine-Nucleoside Phosphorylase (Deoxyinosine) (EC 2.4.2.1, 2.4.2.4), encoded by MS7_RS00755 or MS7_RS11570. Rhea 27753; KEGG R02748; MetaNetX MNXR103348.
- Inosine + hydrogenphosphate <-> Hypoxanthine + alpha-D-Ribose 1-phosphate in the cytosol. Purine-Nucleoside Phosphorylase (Inosine) (EC 2.4.2.1, 2.4.2.15), encoded by MS7_RS00755 or MS7_RS11570. Rhea 27649; KEGG R01863; MetaNetX MNXR103347.
- Guanosine + hydrogenphosphate <-> Guanine + alpha-D-Ribose 1-phosphate in the cytosol. Purine-Nucleoside Phosphorylase (Guanosine) (EC 2.4.2.1, 2.4.2.15), encoded by MS7_RS00755 or MS7_RS11570. Rhea 13236; KEGG R02147; MetaNetX MNXR103345.
- Water + IMP -> Inosine + hydrogenphosphate in the cytosol. 5-Nucleotidase (IMP) (EC 3.1.3.5, 3.1.3.99), encoded by MS7_RS00235. Rhea 27721; KEGG R01126; MetaNetX MNXR102030.
- 5-Phospho-alpha-D-ribose 1-diphosphate + Xanthine -> Diphosphate + Xanthosine 5-phosphate in the cytosol. xanthine phosphoribosyltransferase (EC 2.4.2.22, 2.4.2.8), encoded by 1123523.3.372.peg. KEGG R02142; MetaNetX MNXR105243.
- Diphosphate + Xanthosine 5-phosphate <-> 5-Phospho-alpha-D-ribose 1-diphosphate + Xanthine in the cytosol. Xanthine phosphoribosyltransferase, reversible (EC 2.4.2.22, 2.4.2.8), encoded by MS7_RS02660 or MS7_RS02060. MetaNetX MNXR70076.

Genes: MS7_RS05460, MS7_RS05455, MS7_RS01300, MS7_RS00235, MS7_RS00755, MS7_RS11570, 1123523.3.372.peg, MS7_RS02660, MS7_RS02060